Histidine metabolism in Streptococcus intermedius
Subsystem of 1338.85 (emmamglass/PATHGENN), a genome-scale metabolic model of Streptococcus intermedius. It holds 3 reactions and 4 genes.
The model file names no subsystems; reactions are grouped by the subsystem or pathway that their identifiers have in BiGG, VMH, KEGG or MetaCyc, so a group may be only a fragment of its pathway.
Gene identifiers with a prefix, such as scg:SCI_0987, appear to be sequence matches in KEGG and can belong to other species.

1. HISTIDPHOS-RXN, EC 3.1.3.15
   L-histidinol-phosphate + H2O => L-Histidinol + Phosphate  (cytosol)
   Genes: scg:SCI_0987 or sie:SCIM_0810 or smut:SMUGS5_06635

2. Histidinol dehydrogenase, EC 1.1.1.23
   NAD + L-Histidinol <=> NADH + H+ + L-Histidinal  (cytosol)
   Genes: bcv:Bcav_2396

3. Histidinal dehydrogenase, EC 1.1.1.23
   L-Histidinal + H2O + NAD <=> L-Histidine + NADH + 2 H+  (cytosol)
   Genes: bcv:Bcav_2396

Genes: scg:SCI_0987, sie:SCIM_0810, smut:SMUGS5_06635, bcv:Bcav_2396